# Cardiolipin Biosynthesis CL(18:2(9Z,12Z)/20:2(11Z,14Z)/18:4(6Z,9Z,12Z,15Z)/16:1(9Z)) (SMP0218005)

Organism: Homo sapiens
Category: Metabolite Pathway / Metabolic

## Summary
Cardiolipin (CL) is an important component of the inner mitochondrial membrane where it constitutes about 20% of the total lipid composition. It is essential for the optimal function of numerous enzymes that are involved in mitochondrial energy metabolism (Wikipedia). Cardiolipin biosynthesis occurs mainly in the mitochondria, but there also exists an alternative synthesis route for CDP-diacylglycerol that takes place in the endoplasmic reticulum. This second route may supplement this pathway. All membrane-localized enzymes are coloured dark green in the image. First, dihydroxyacetone phosphate (or glycerone phosphate) from glycolysis is used by the cytosolic enzyme glycerol-3-phosphate dehydrogenase [NAD(+)] to synthesize sn-glycerol 3-phosphate. Second, the mitochondrial outer membrane enzyme glycerol-3-phosphate acyltransferase esterifies an acyl-group to the sn-1 position of sn-glycerol 3-phosphate to form 1-acyl-sn-glycerol 3-phosphate (lysophosphatidic acid or LPA). Third, the enzyme 1-acyl-sn-glycerol-3-phosphate acyltransferase converts LPA into phosphatidic acid (PA or 1,2-diacyl-sn-glycerol 3-phosphate) by esterifying an acyl-group to the sn-2 position of the glycerol backbone. PA is then transferred to the inner mitochondrial membrane to continue cardiolipin synthesis. Fourth, magnesium-dependent phosphatidate cytidylyltransferase catalyzes the conversion of PA into CDP-diacylglycerol. Fifth, CDP-diacylglycerol--glycerol-3-phosphate 3-phosphatidyltransferase synthesizes phosphatidylglycerophosphate (PGP). Sixth, phosphatidylglycerophosphatase and protein-tyrosine phosphatase dephosphorylates PGP to form phosphatidylglycerol (PG). Last, cardiolipin synthase catalyzes the synthesis of cardiolipin by transferring a phosphatidyl group from a second CDP-diacylglycerol to PG. It requires a divalent metal cation cofactor.

## References
PMID 16678169, PMID 21173190, PMID 22409430, PMID 18238778, PMID 16460752, PMID 24549054, PMID 7772607, PMID 14702039, PMID 17974005